One subsystem of F_prausnitzii_A2165 (cumbof/muODE), a genome-scale metabolic model of an organism or community that the file does not name: 77 reactions and 4 genes.

1. Dodecanoyl-[acyl-carrier protein]:malonyl-CoA C-acyltransferase(decarboxylating, oxoacyl- and enoyl-reducing), EC 1.3.1.9
   H+ + NADH + (2E)-Dodecenoyl-[acp] -> NAD + Dodecanoyl-ACP  (cytosol)
   Genes: CP022479_1_2161 or CP022479_1_2350

2. dodecanoyl-[acyl-carrier-protein]:malonyl-[acyl-carrier-protein] C-acyltransferase (decarboxylating), EC 2.3.1.179, 2.3.1.41
   H+ + Dodecanoyl-ACP + Malonyl-acyl-carrierprotein- -> CO2 + 3-oxotetradecanoyl-acp + ACP  (cytosol)
   Genes: CP022479_1_2160 or CP022479_1_2165 or CP022479_1_2350

3. (3R)-3-Hydroxytetradecanoyl-[acyl-carrier-protein]:NADP+ oxidoreductase, EC 2.3.1.85, 2.3.1.86
   NADP + HMA <-> H+ + NADPH + 3-oxotetradecanoyl-acp  (cytosol)
   Genes: CP022479_1_2350

4. acetyl-CoA:[acyl-carrier-protein] S-acetyltransferase, EC 2.3.1.85, 2.3.1.86
   Acetyl-CoA + ACP <-> CoA + Acetyl-ACP  (cytosol)
   Genes: CP022479_1_2160 or CP022479_1_2350

5. Acyl-[acyl-carrier-protein]:malonyl-[acyl-carrier-protein] C-acyltransferase (decarboxylating), EC 2.3.1.179, 2.3.1.41
   H+ + Malonyl-acyl-carrierprotein- + Acetyl-ACP -> CO2 + Acetoacetyl-ACP + ACP  (cytosol)
   Genes: CP022479_1_2160 or CP022479_1_2165 or CP022479_1_2350

6. (3R)-3-Hydroxybutanoyl-[acyl-carrier protein]:NADP+ oxidoreductase, EC 2.3.1.85, 2.3.1.86
   NADP + (R)-3-Hydroxybutanoyl-[acyl-carrier protein] <-> H+ + NADPH + Acetoacetyl-ACP  (cytosol)
   Genes: CP022479_1_2350

7. (3R)-3-Hydroxybutanoyl-[acyl-carrier-protein] hydro-lyase, EC 4.2.1.59
   (R)-3-Hydroxybutanoyl-[acyl-carrier protein] -> H2O + But-2-enoyl-[acyl-carrier protein]  (cytosol)

8. Butyryl-[acyl-carrier protein]:malonyl-CoA C-acyltransferase(decarboxylating, oxoacyl- and enoyl-reducing), EC 1.3.1.9
   H+ + NADH + But-2-enoyl-[acyl-carrier protein] -> NAD + Butyryl-ACP  (cytosol)
   Genes: CP022479_1_2161 or CP022479_1_2350

9. butyryl-[acyl-carrier protein]:malonyl-[acyl-carrier-protein] C-acyltransferase (decarboxylating), EC 2.3.1.179, 2.3.1.41
   H+ + Butyryl-ACP + Malonyl-acyl-carrierprotein- -> CO2 + 3-Oxohexanoyl-[acp] + ACP  (cytosol)
   Genes: CP022479_1_2160 or CP022479_1_2165 or CP022479_1_2350

10. (3R)-3-Hydroxyhexanoyl-[acyl-carrier-protein]:NADP+ oxidoreductase, EC 2.3.1.85, 2.3.1.86
   NADP + D-3-Hydroxyhexanoyl-[acp] <-> H+ + NADPH + 3-Oxohexanoyl-[acp]  (cytosol)
   Genes: CP022479_1_2350

11. 3-hydroxyacyl-[acyl-carrier-protein] dehydratase (n-C4:0), EC 4.2.1.59
   (R)-3-Hydroxyacyl-[acyl-carrier protein] <-> H2O + But-2-enoyl-[acyl-carrier protein]  (cytosol)

12. (3R)-3-Hydroxybutanoyl-[acyl-carrier-protein] hydro-lyase, EC 2.3.1.85, 2.3.1.86
   D-3-Hydroxyhexanoyl-[acp] <-> H2O + (2E)-Hexenoyl-[acp]  (cytosol)
   Genes: CP022479_1_2350

13. Hexanoyl-[acyl-carrier protein]:malonyl-CoA C-acyltransferase(decarboxylating, oxoacyl- and enoyl-reducing), EC 1.3.1.9
   H+ + NADH + (2E)-Hexenoyl-[acp] -> NAD + Hexanoyl-ACP  (cytosol)
   Genes: CP022479_1_2161 or CP022479_1_2350

14. hexanoyl-[acyl-carrier protein]:malonyl-[acyl-carrier-protein] C-acyltransferase (decarboxylating), EC 2.3.1.179, 2.3.1.41
   H+ + Hexanoyl-ACP + Malonyl-acyl-carrierprotein- -> CO2 + 3-oxooctanoyl-acp + ACP  (cytosol)
   Genes: CP022479_1_2160 or CP022479_1_2165 or CP022479_1_2350

15. (3R)-3-Hydroxyoctanoyl-[acyl-carrier-protein]:NADP+ oxidoreductase, EC 2.3.1.85, 2.3.1.86
   NADP + (R)-3-Hydroxyoctanoyl-[acyl-carrier protein] <-> H+ + NADPH + 3-oxooctanoyl-acp  (cytosol)
   Genes: CP022479_1_2350

16. (3R)-3-Hydroxypalmitoyl-[acyl-carrier-protein] hydro-lyase, EC 2.3.1.85, 2.3.1.86
   R-3-hydroxypalmitoyl-acyl-carrierprotein- <-> H2O + (2E)-Hexadecenoyl-[acp]  (cytosol)
   Genes: CP022479_1_2350

17. Hexadecanoyl-[acyl-carrier protein]:malonyl-CoA C-acyltransferase(decarboxylating, oxoacyl- and enoyl-reducing), EC 1.3.1.9
   H+ + NADH + (2E)-Hexadecenoyl-[acp] -> NAD + hexadecanoyl-acp  (cytosol)
   Genes: CP022479_1_2161 or CP022479_1_2350

18. trans hexadecenoyl-[acp] reductase, EC 1.3.1.9
   H+ + NADH + (2E)-Hexadecenoyl-[acp] -> NAD + Palmitoyl-ACP  (cytosol)
   Genes: CP022479_1_2161

19. 3-oxoacyl-[acyl-carrier-protein] synthase (n-C18:0), EC 2.3.1.179, 2.3.1.41
   H+ + Malonyl-acyl-carrierprotein- + Palmitoyl-ACP -> CO2 + ACP + 3-Oxooctadecanoyl-[acyl-carrier protein]  (cytosol)
   Genes: CP022479_1_2165

20. 3-oxoacyl-[acyl-carrier-protein] reductase (n-C18:0), EC 1.1.1.100
   H+ + NADPH + 3-Oxooctadecanoyl-[acyl-carrier protein] <-> NADP + R-3-Hydroxyoctadecanoyl-acyl-carrierprotein-  (cytosol)

21. 3-hydroxyacyl-[acyl-carrier-protein] dehydratase (n-C18:0), EC 4.2.1.59
   R-3-Hydroxyoctadecanoyl-acyl-carrierprotein- -> H2O + trans-octadec-2-enoyl-[acyl-carrier protein]  (cytosol)

22. (3R)-3-Hydroxybutanoyl-[acyl-carrier-protein] hydro-lyase, EC 2.3.1.85, 2.3.1.86
   (R)-3-Hydroxyoctanoyl-[acyl-carrier protein] -> H2O + (2E)-Octenoyl-[acp]  (cytosol)
   Genes: CP022479_1_2350

23. Octanoyl-[acyl-carrier protein]:malonyl-CoA C-acyltransferase(decarboxylating, oxoacyl- and enoyl-reducing), EC 1.3.1.9
   H+ + NADH + (2E)-Octenoyl-[acp] -> NAD + Octanoyl-ACP  (cytosol)
   Genes: CP022479_1_2161 or CP022479_1_2350

24. Octanoyl-[acyl-carrier protein]:malonyl-[acyl-carrier-protein] C-acyltransferase (decarboxylating), EC 2.3.1.179, 2.3.1.41
   H+ + Octanoyl-ACP + Malonyl-acyl-carrierprotein- -> CO2 + 3-oxodecanoyl-acp + ACP  (cytosol)
   Genes: CP022479_1_2160 or CP022479_1_2165 or CP022479_1_2350

25. (3R)-3-Hydroxydecanoyl-[acyl-carrier-protein]:NADP+ oxidoreductase, EC 2.3.1.85, 2.3.1.86
   H+ + NADPH + 3-oxodecanoyl-acp -> NADP + (R)-3-Hydroxydecanoyl-[acyl-carrier protein]  (cytosol)
   Genes: CP022479_1_2350

26. (3R)-3-Hydroxybutanoyl-[acyl-carrier-protein] hydro-lyase, EC 2.3.1.85, 2.3.1.86
   (R)-3-Hydroxydecanoyl-[acyl-carrier protein] <-> H2O + (2E)-Decenoyl-[acp]  (cytosol)
   Genes: CP022479_1_2350

27. Decanoyl-[acyl-carrier protein]:malonyl-CoA C-acyltransferase(decarboxylating, oxoacyl- and enoyl-reducing), EC 1.3.1.9
   H+ + NADH + (2E)-Decenoyl-[acp] -> NAD + Decanoyl-ACP  (cytosol)
   Genes: CP022479_1_2161 or CP022479_1_2350

28. Decanoyl-[acyl-carrier protein]:malonyl-[acyl-carrier-protein] C-acyltransferase (decarboxylating), EC 2.3.1.179, 2.3.1.41
   H+ + Decanoyl-ACP + Malonyl-acyl-carrierprotein- -> CO2 + 3-oxododecanoyl-acp + ACP  (cytosol)
   Genes: CP022479_1_2160 or CP022479_1_2165 or CP022479_1_2350

29. (3R)-3-Hydroxydodecanoyl-[acyl-carrier-protein]:NADP+ oxidoreductase, EC 2.3.1.85, 2.3.1.86
   NADP + D-3-Hydroxydodecanoyl-[acp] <-> H+ + NADPH + 3-oxododecanoyl-acp  (cytosol)
   Genes: CP022479_1_2350

30. (3R)-3-Hydroxypalmitoyl-[acyl-carrier-protein] hydro-lyase, EC 2.3.1.85, 2.3.1.86
   HMA <-> H2O + (2E)-Tetradecenoyl-[acp]  (cytosol)
   Genes: CP022479_1_2350

31. Tetradecanoyl-[acyl-carrier protein]:malonyl-CoA C-acyltransferase(decarboxylating, oxoacyl- and enoyl-reducing), EC 1.3.1.9
   H+ + NADH + (2E)-Tetradecenoyl-[acp] -> NAD + Myristoyl-ACP  (cytosol)
   Genes: CP022479_1_2161 or CP022479_1_2350

32. Tetradecanoyl-[acyl-carrier protein]:malonyl-[acyl-carrier-protein] C-acyltransferase (decarboxylating), EC 2.3.1.179, 2.3.1.41
   H+ + Myristoyl-ACP + Malonyl-acyl-carrierprotein- -> CO2 + 3-oxohexadecanoyl-acp + ACP  (cytosol)
   Genes: CP022479_1_2160 or CP022479_1_2165 or CP022479_1_2350

33. (3R)-3-Hydroxypalmitoyl-[acyl-carrier-protein]:NADP+ oxidoreductase, EC 2.3.1.85, 2.3.1.86
   NADP + R-3-hydroxypalmitoyl-acyl-carrierprotein- <-> H+ + NADPH + 3-oxohexadecanoyl-acp  (cytosol)
   Genes: CP022479_1_2350

34. 4-methyl-3-oxo-hexanoyl-ACP:NADP+ oxidoreductase, EC 1.1.1.100
   H+ + NADPH + 4-methyl-3-oxo-hexanoyl-ACP <-> NADP + 4-methyl-3-hydroxy-hexanoyl-ACP  (cytosol)

35. 6-methyl-3-oxo-octanoyl-ACP:NADP+ oxidoreductase, EC 1.1.1.100
   H+ + NADPH + 6-methyl-3-oxo-octanoyl-ACP <-> NADP + 6-methyl-3-hydroxy-octanoyl-ACP  (cytosol)

36. 8-methyl-3-oxo-decanoyl-ACP:NADP+ oxidoreductase, EC 1.1.1.100
   H+ + NADPH + 8-methyl-3-oxo-decanoyl-ACP <-> NADP + 8-methyl-3-hydroxy-decanoyl-ACP  (cytosol)

37. 10-methyl-3-oxo-dodecanoyl-ACP:NADP+ oxidoreductase, EC 1.1.1.100
   H+ + NADPH + 10-methyl-3-oxo-dodecanoyl-ACP <-> NADP + 10-methyl-3-hydroxy-dodecanoyl-ACP  (cytosol)

38. 12-methyl-3-oxo-tetra-decanoyl-ACP:NADP+ oxidoreductase, EC 1.1.1.100
   H+ + NADPH + 12-methyl-3-oxo-tetra-decanoyl-ACP <-> NADP + 12-methyl-3-hydroxy-tetra-decanoyl-ACP  (cytosol)

39. 14-methyl-3-oxo-hexa-decanoyl-ACP:NADP+ oxidoreductase, EC 1.1.1.100
   H+ + NADPH + 14-methyl-3-oxo-hexa-decanoyl-ACP <-> NADP + 14-methyl-3-hydroxy-hexa-decanoyl-ACP  (cytosol)

40. 5-methyl-3-oxo-hexanoyl-ACP:NADP+ oxidoreductase, EC 1.1.1.100
   H+ + NADPH + 5-methyl-3-oxo-hexanoyl-ACP <-> NADP + 5-methyl-3-hydroxy-hexanoyl-ACP  (cytosol)

41. 7-methyl-3-oxo-octanoyl-ACP:NADP+ oxidoreductase, EC 1.1.1.100
   H+ + NADPH + 7-methyl-3-oxo-octanoyl-ACP <-> NADP + 7-methyl-3-hydroxy-octanoyl-ACP  (cytosol)

42. 9-methyl-3-oxo-decanoyl-ACP:NADP+ oxidoreductase, EC 1.1.1.100
   H+ + NADPH + 9-methyl-3-oxo-decanoyl-ACP <-> NADP + 9-methyl-3-hydroxy-decanoyl-ACP  (cytosol)

43. 11-methyl-3-oxo-dodecanoyl-ACP:NADP+ oxidoreductase, EC 1.1.1.100
   H+ + NADPH + 11-methyl-3-oxo-dodecanoyl-ACP <-> NADP + 11-methyl-3-hydroxy-dodecanoyl-ACP  (cytosol)

44. 13-methyl-3-oxo-tetra-decanoyl-ACP:NADP+ oxidoreductase, EC 1.1.1.100
   H+ + NADPH + 13-methyl-3-oxo-tetra-decanoyl-ACP <-> NADP + 13-methyl-3-hydroxy-tetra-decanoyl-ACP  (cytosol)

45. 15-methyl-3-oxo-hexa-decanoyl-ACP:NADP+ oxidoreductase, EC 1.1.1.100
   H+ + NADPH + 15-methyl-3-oxo-hexa-decanoyl-ACP <-> NADP + 15-methyl-3-hydroxy-hexa-decanoyl-ACP  (cytosol)

46. 4-methyl-3-oxo-pentanoyl-ACP:NADP+ oxidoreductase, EC 1.1.1.100
   H+ + NADPH + 4-methyl-3-oxo-pentanoyl-ACP <-> NADP + 4-methyl-3-hydroxy-pentanoyl-ACP  (cytosol)

47. 6-methyl-3-oxo-heptanoyl-ACP:NADP+ oxidoreductase, EC 1.1.1.100
   H+ + NADPH + 6-methyl-3-oxo-heptanoyl-ACP <-> NADP + 6-methyl-3-hydroxy-heptanoyl-ACP  (cytosol)

48. 8-methyl-3-oxo-nonanoyl-ACP:NADP+ oxidoreductase, EC 1.1.1.100
   H+ + NADPH + 8-methyl-3-oxo-nonanoyl-ACP <-> NADP + 8-methyl-3-hydroxy-nonanoyl-ACP  (cytosol)

49. 10-methyl-3-oxo-undecanoyl-ACP:NADP+ oxidoreductase, EC 1.1.1.100
   H+ + NADPH + 10-methyl-3-oxo-undecanoyl-ACP <-> NADP + 10-methyl-3-hydroxy-undecanoyl-ACP  (cytosol)

50. 12-methyl-3-oxo-tridecanoyl-ACP:NADP+ oxidoreductase, EC 1.1.1.100
   H+ + NADPH + 12-methyl-3-oxo-tridecanoyl-ACP <-> NADP + 12-methyl-3-hydroxy-tridecanoyl-ACP  (cytosol)

51. 14-methyl-3-oxo-pentadecanoyl-ACP:NADP+ oxidoreductase, EC 1.1.1.100
   H+ + NADPH + 14-methyl-3-oxo-pentadecanoyl-ACP <-> NADP + 14-methyl-3-hydroxy-pentadecanoyl-ACP  (cytosol)

52. 3-Hydroxyoctodecanoyl-ACP:NADP+ oxidoreductase, EC 1.1.1.100
   H+ + NADPH + 3-Oxooctodecanoyl-ACP <-> NADP + 3-Hydroxyoctodecanoyl-ACP  (cytosol)

53. acyl-[acyl-carrier-protein]:NAD+ oxidoreductase, EC 1.3.1.9
   H+ + NADH + trans-2,3-Dehydroacyl-[acyl-carrier protein] -> NAD + Acyl-[acyl-carrier protein]  (cytosol)
   Genes: CP022479_1_2161

54. (3R)-3-Hydroxypalmitoyl-[acyl-carrier protein] hydro-lyase, EC 4.2.1.59
   R-3-hydroxypalmitoyl-acyl-carrierprotein- <-> H2O + 2-Hexadecenoyl-[acyl-carrier protein]  (cytosol)

55. rxn07579, EC 1.3.1.9
   H+ + NADH + (2E)-Octadecenoyl-[acp] -> NAD + Stearoyl-[acyl-carrier protein]  (cytosol)
   Genes: CP022479_1_2161

56. 3-oxoacyl-[acyl-carrier-protein] synthase (n-C12:1), EC 2.3.1.179, 2.3.1.41
   H+ + Malonyl-acyl-carrierprotein- + cis-dec-3-enoyl-[acyl-carrier protein] -> CO2 + ACP + 3-oxo-cis-dodec-5-enoyl-[acyl-carrier protein]  (cytosol)
   Genes: CP022479_1_2165

57. 3-oxoacyl-[acyl-carrier-protein] reductase (n-C12:1), EC 1.1.1.100
   H+ + NADPH + 3-oxo-cis-dodec-5-enoyl-[acyl-carrier protein] <-> NADP + (R)-3-hydroxy-cis-dodec-5-enoyl-[acyl-carrier protein]  (cytosol)

58. 3-hydroxyacyl-[acyl-carrier-protein] dehydratase (n-C12:1), EC 4.2.1.59
   (R)-3-hydroxy-cis-dodec-5-enoyl-[acyl-carrier protein] -> H2O + trans-3-cis-5-dodecenoyl-[acyl-carrier protein]  (cytosol)

59. enoyl-[acyl-carrier-protein] reductase (NADH) (n-C12:1), EC 1.3.1.9
   H+ + NADH + trans-3-cis-5-dodecenoyl-[acyl-carrier protein] <-> NAD + cis-dodec-5-enoyl-[acyl-carrier protein]  (cytosol)
   Genes: CP022479_1_2161

60. 3-oxoacyl-[acyl-carrier-protein] synthase (n-C14:1), EC 2.3.1.179, 2.3.1.41
   H+ + Malonyl-acyl-carrierprotein- + cis-dodec-5-enoyl-[acyl-carrier protein] -> CO2 + ACP + 3-oxo-cis-myristol-7-eoyl-[acyl-carrier protein]  (cytosol)
   Genes: CP022479_1_2165

61. 3-oxoacyl-[acyl-carrier-protein] reductase (n-C14:1), EC 1.1.1.100
   H+ + NADPH + 3-oxo-cis-myristol-7-eoyl-[acyl-carrier protein] <-> NADP + (R)-3-hydroxy-cis-myristol-7-eoyl-[acyl-carrier protein]  (cytosol)

62. 3-hydroxyacyl-[acyl-carrier-protein] dehydratase (n-C14:1), EC 4.2.1.59
   (R)-3-hydroxy-cis-myristol-7-eoyl-[acyl-carrier protein] -> H2O + trans-3-cis-7-myristoleoyl-[acyl-carrier protein]  (cytosol)

63. enoyl-[acyl-carrier-protein] reductase (NADH) (n-C14:1), EC 1.3.1.9
   H+ + NADH + trans-3-cis-7-myristoleoyl-[acyl-carrier protein] <-> NAD + Tetradecenoyl-ACP  (cytosol)
   Genes: CP022479_1_2161

64. 3-oxoacyl-[acyl-carrier-protein] synthase (n-C16:1), EC 2.3.1.179, 2.3.1.41
   H+ + Malonyl-acyl-carrierprotein- + Tetradecenoyl-ACP -> CO2 + ACP + 3-oxo-cis-palm-9-eoyl-[acyl-carrier protein]  (cytosol)
   Genes: CP022479_1_2165

65. 3-oxoacyl-[acyl-carrier-protein] reductase (n-C16:1), EC 1.1.1.100
   H+ + NADPH + 3-oxo-cis-palm-9-eoyl-[acyl-carrier protein] <-> NADP + (R)-3-hydroxy-cis-palm-9-eoyl-[acyl-carrier protein]  (cytosol)

66. 3-hydroxyacyl-[acyl-carrier-protein] dehydratase (n-C16:1), EC 4.2.1.59
   (R)-3-hydroxy-cis-palm-9-eoyl-[acyl-carrier protein] -> H2O + trans-3-cis-9-palmitoleoyl-[acyl-carrier protein]  (cytosol)

67. enoyl-[acyl-carrier-protein] reductase (NADH) (n-C16:1), EC 1.3.1.9
   H+ + NADH + trans-3-cis-9-palmitoleoyl-[acyl-carrier protein] <-> NAD + Hexadecenoyl-ACP  (cytosol)
   Genes: CP022479_1_2161

68. 3-oxoacyl-[acyl-carrier-protein] synthase (n-C18:1), EC 2.3.1.179, 2.3.1.41
   H+ + Malonyl-acyl-carrierprotein- + Hexadecenoyl-ACP -> CO2 + ACP + 3-oxo-cis-vacc-11-enoyl-[acyl-carrier protein]  (cytosol)
   Genes: CP022479_1_2165

69. 3-oxoacyl-[acyl-carrier-protein] reductase (n-C18:1), EC 1.1.1.100
   H+ + NADPH + 3-oxo-cis-vacc-11-enoyl-[acyl-carrier protein] <-> NADP + (R)-3-hydroxy-cis-vacc-11-enoyl-[acyl-carrier protein]  (cytosol)

70. 3-hydroxyacyl-[acyl-carrier-protein] dehydratase (n-C18:1), EC 4.2.1.59
   (R)-3-hydroxy-cis-vacc-11-enoyl-[acyl-carrier protein] -> H2O + trans-3-cis-11-vacceoyl-[acyl-carrier protein]  (cytosol)

71. enoyl-[acyl-carrier-protein] reductase (NADH) (n-C18:1), EC 1.3.1.9
   H+ + NADH + trans-3-cis-11-vacceoyl-[acyl-carrier protein] <-> NAD + Octadecenoyl-ACP  (cytosol)
   Genes: CP022479_1_2161

72. beta-ketoacyl-ACP synthase (2), EC 2.3.1.180
   H+ + Acetyl-CoA + Malonyl-acyl-carrierprotein- -> CO2 + CoA + Acetoacetyl-ACP  (cytosol)
   Genes: CP022479_1_2160

73. b-ketoacyl synthetase (Iso-C14:0), EC 2.3.1.179, 2.3.1.41
   12 H+ + 8 NADPH + 4 Malonyl-acyl-carrierprotein- + Iso-C6:0 ACP -> 4 H2O + 4 CO2 + 8 NADP + 4 ACP + Iso-C14:0 ACP  (cytosol)
   Genes: CP022479_1_2165

74. b-ketoacyl synthetase (Iso-C15:0), EC 2.3.1.179, 2.3.1.41
   12 H+ + 8 NADPH + 4 Malonyl-acyl-carrierprotein- + Iso-C7:0 ACP -> 4 H2O + 4 CO2 + 8 NADP + 4 ACP + iso-C15:0 ACP  (cytosol)
   Genes: CP022479_1_2165

75. b-ketoacyl synthetase (C15:0), EC 2.3.1.179, 2.3.1.41
   15 H+ + 10 NADPH + 5 Malonyl-acyl-carrierprotein- + Fatty Acid (n-C5:0 ACP) -> 5 H2O + 5 CO2 + 10 NADP + 5 ACP + pentadecanoyl-ACP (n-C15:0ACP)  (cytosol)
   Genes: CP022479_1_2165

76. b-ketoacyl synthetase (Iso-C16:0), EC 2.3.1.179, 2.3.1.41
   15 H+ + 10 NADPH + 5 Malonyl-acyl-carrierprotein- + Iso-C6:0 ACP -> 5 H2O + 5 CO2 + 10 NADP + 5 ACP + Iso-C16:0 ACP  (cytosol)
   Genes: CP022479_1_2165

77. b-ketoacyl synthetase (C17:0), EC 2.3.1.179, 2.3.1.41
   18 H+ + 12 NADPH + 6 Malonyl-acyl-carrierprotein- + Fatty Acid (n-C5:0 ACP) -> 6 H2O + 6 CO2 + 12 NADP + 6 ACP + heptadecanoyl-ACP (n-C17:0ACP)  (cytosol)
   Genes: CP022479_1_2165

Genes: CP022479_1_2161, CP022479_1_2350, CP022479_1_2160, CP022479_1_2165

Subsystem: streptorubin B biosynthesis